One subsystem of 39496.16 (emmamglass/ProbioticsAndWomensHealth), a genome-scale metabolic model of Eubacterium ventriosum: 10 reactions and 10 genes.
The model file names no subsystems; reactions are grouped by the subsystem or pathway that their identifiers have in BiGG, VMH, KEGG or MetaCyc, so a group may be only a fragment of its pathway.
The model names genes by KEGG entries, such as ruj:E5Z56_08060. These are probably homologs, not this organism's own genes.

1. Hydroxymethylpyrimidine Kinase (Phosphorylating), EC 2.7.1.49
   Toxopyrimidine + ATP <-> ADP + H+ + 4-Amino-5-phosphomethyl-2-methylpyrimidine  (cytosol)
   Genes: ruj:E5Z56_08060

2. Hydroxymethylpyrimidine Phosphokinase, EC 2.7.4.7
   4-Amino-5-phosphomethyl-2-methylpyrimidine + ATP <-> 4-Amino-2-methyl-5-diphosphomethylpyrimidine + ADP  (cytosol)
   Genes: ruj:E5Z56_08060

3. Tmp-Ppase, EC 2.5.1.3
   4-Methyl-5--2-phosphoethyl-thiazole + H+ + 4-Amino-2-methyl-5-diphosphomethylpyrimidine <-> PPi + Thiamine phosphate  (cytosol)
   Genes: rix:RO1_12680 or aarg:Aargi30884_05990

4. Rxnqt-4191.D, EC 3.1.3.-, 3.1.3.100, 3.1.3.2
   Thiamine phosphate + H2O -> Phosphate + H+ + Thiamin  (cytosol)
   Genes: psuu:Psuf_007680 or csci:HDCHBGLK_01849

5. Thiamine Pyrophosphokinase, EC 2.7.6.2
   Thiamin + ATP <-> TPP + AMP + H+  (cytosol)
   Genes: ova:OBV_30940

6. Thiamin Diphosphate Phosphohydrolase, EC 3.6.1.15
   H2O + TPP <-> Phosphate + H+ + Thiamine phosphate  (cytosol)
   Genes: psuu:Psuf_007680 or csci:HDCHBGLK_01849

7. ATP:thiamine phosphotransferase, EC 2.7.1.89
   ADP + Thiamine phosphate -> ATP + Thiamin  (cytosol)
   Genes: meta:Y590_08390

8. ATP:thiamin-phosphate phosphotransferase, EC 2.7.4.16
   ATP + Thiamine phosphate -> ADP + TPP  (cytosol)
   Genes: hya:HY04AAS1_0477

9. Hydroxyethylthiazole Kinase, EC 2.7.1.50
   4-Methyl-5--2-hydroxyethyl-thiazole + ATP <-> ADP + H+ + 4-Methyl-5--2-phosphoethyl-thiazole  (cytosol)
   Genes: ruj:E5Z56_08045

10. 1-Deoxy-D-Xylulose-5-Phosphate Synthase, EC 2.2.1.7
   Pyruvate + H+ + Glyceraldehyde3-phosphate -> CO2 + 1-deoxy-D-xylulose5-phosphate  (cytosol)
   Genes: coo:CCU_06910

Subsystem: Thiamine metabolism